Biosynthesis of amino acids - Caretta caretta (Loggerhead turtle)
KEGG pathway ccay01230
Organism: Caretta caretta (Loggerhead turtle) (Eukaryotes > Animals > Reptiles > Testudines)
The steps and any description are KEGG's general ones. This genome's genes are matched to them by orthology.
Class: Pathway map

This map presents a modular architecture of the biosynthesis pathways of twenty amino acids, which may be viewed as consisting of the core part and its extensions. The core part is the KEGG module for conversion of three-carbon compounds from glyceraldehyde-3P to pyruvate, together with the pathways around serine and glycine. This KEGG module is the most conserved one in the KEGG MODULE database and is found in almost all the completely sequenced genomes. The extensions are the pathways containing the reaction modules RM001, RM033, RM032, and RM002 for biosynthesis of branched-chain amino acids (left) and basic amino acids (bottom), and the pathways for biosynthesis of histidine and aromatic amino acids (top right). It is interesting to note that the so-called essential amino acids that cannot be synthesized in human and other organisms generally appear in these extensions. Furthermore, the bottom extension of basic amino acids appears to be most divergent containing multiple pathways for lysine biosynthesis and multiple gene sets for arginine biosynthesis.

## Glycolysis, core module involving three-carbon compounds (module M00002, complete in this genome)
(1) Glycerone phosphate <=> D-Glyceraldehyde 3-phosphate. D-Glyceraldehyde 3-phosphate <=> Glycerone phosphate (R01015, EC 5.3.1.1). Catalysed by triosephosphate isomerase (TIM): TPI1 (125622773), 125638292.
(2) D-Glyceraldehyde 3-phosphate <=> 3-Phospho-D-glyceroyl phosphate. D-Glyceraldehyde 3-phosphate + Orthophosphate + NAD+ <=> 3-Phospho-D-glyceroyl phosphate + NADH + H+ (R01061, EC 1.2.1.12). Catalysed by glyceraldehyde 3-phosphate dehydrogenase (phosphorylating): GAPDH (125622386).
(3) 3-Phospho-D-glyceroyl phosphate <=> 3-Phospho-D-glycerate. ATP + 3-Phospho-D-glycerate <=> ADP + 3-Phospho-D-glyceroyl phosphate (R01512, EC 2.7.2.3). Catalysed by phosphoglycerate kinase: PGK1 (125642617).
(4) 3-Phospho-D-glycerate <=> 2-Phospho-D-glycerate. 2-Phospho-D-glycerate <=> 3-Phospho-D-glycerate (R01518, EC 5.4.2.11). Catalysed by 2,3-bisphosphoglycerate-dependent phosphoglycerate mutase: 125626395, PGAM1 (125639704).
(5) 2-Phospho-D-glycerate <=> Phosphoenolpyruvate. 2-Phospho-D-glycerate <=> Phosphoenolpyruvate + H2O (R00658, EC 4.2.1.11). Catalysed by enolase 1/2/3: ENO2 (125622707), ENO1 (125624284), ENO3 (125628728); enolase 4: ENO4 (125640265).
(6) Phosphoenolpyruvate => Pyruvate. ATP + Pyruvate <=> ADP + Phosphoenolpyruvate (R00200, EC 2.7.1.40). Catalysed by pyruvate kinase: PKM (125643284); pyruvate kinase isozymes R/L: PKLR (125625873).

## Urea cycle (module M00029, complete in this genome)
(1) Ammonia => Carbamoyl phosphate. 2 ATP + Ammonia + CO2 + H2O <=> 2 ADP + Orthophosphate + Carbamoyl phosphate (R00149, EC 6.3.4.16). Catalysed by carbamoyl-phosphate synthase (ammonia): CPS1 (125645099).
(2) Carbamoyl phosphate + L-Ornithine => L-Citrulline. Carbamoyl phosphate + L-Ornithine <=> Orthophosphate + L-Citrulline (R01398, EC 2.1.3.3). Catalysed by ornithine carbamoyltransferase: OTC (125642614).
(3) L-Citrulline + L-Aspartate => N-(L-Arginino)succinate. ATP + L-Citrulline + L-Aspartate <=> AMP + Diphosphate + N-(L-Arginino)succinate (R01954, EC 6.3.4.5). Catalysed by argininosuccinate synthase: ASS1 (125623626).
(4) N-(L-Arginino)succinate => L-Arginine + Fumarate. N-(L-Arginino)succinate <=> Fumarate + L-Arginine (R01086, EC 4.3.2.1). Catalysed by argininosuccinate lyase: ASL (125623924).
(5) L-Arginine => L-Ornithine + Urea. L-Arginine + H2O <=> L-Ornithine + Urea (R00551, EC 3.5.3.1). Catalysed by arginase: ARG1 (125634173), ARG2 (125638386).

## Pentose phosphate pathway, non-oxidative phase, fructose-6P => ribose-5P (module M00007, complete in this genome)
(1) D-Fructose 6-phosphate + D-Glyceraldehyde 3-phosphate <=> D-Erythrose 4-phosphate + D-Xylulose 5-phosphate (R01067, EC 2.2.1.1). Catalysed by transketolase: TKTL1 (125628035), TKT (125639738).
(2) D-Erythrose 4-phosphate + D-Fructose 6-phosphate <=> Sedoheptulose 7-phosphate + D-Glyceraldehyde 3-phosphate. Sedoheptulose 7-phosphate + D-Glyceraldehyde 3-phosphate <=> D-Erythrose 4-phosphate + D-Fructose 6-phosphate (R08575, EC 2.2.1.2). Catalysed by transaldolase: TALDO1 (125638746).
(3) Sedoheptulose 7-phosphate + D-Glyceraldehyde 3-phosphate <=> D-Ribose 5-phosphate + D-Xylulose 5-phosphate (R01641, EC 2.2.1.1). Catalysed by transketolase: TKTL1, TKT.
(4) D-Xylulose 5-phosphate <=> D-Ribulose 5-phosphate. D-Ribulose 5-phosphate <=> D-Xylulose 5-phosphate (R01529, EC 5.1.3.1). Catalysed by ribulose-phosphate 3-epimerase: RPE (125644508).
(5) D-Ribulose 5-phosphate <=> D-Ribose 5-phosphate. D-Ribose 5-phosphate <=> D-Ribulose 5-phosphate (R01056, EC 5.3.1.6). Catalysed by ribose 5-phosphate isomerase A: RPIA (125636298).

## Citrate cycle, first carbon oxidation, oxaloacetate => 2-oxoglutarate (module M00010, complete in this genome)
(1) Oxaloacetate + Acetyl-CoA => Citrate. Citrate + CoA <=> Acetyl-CoA + H2O + Oxaloacetate (R00351, EC 2.3.3.1). Catalysed by citrate synthase: CS (125627686).
(2) Citrate => Isocitrate. Citrate <=> cis-Aconitate + H2O (R01325, EC 4.2.1.3). Catalysed by aconitate hydratase: ACO2 (125629767), ACO1 (125637341). Then: Isocitrate <=> cis-Aconitate + H2O (R01900, EC 4.2.1.3). Catalysed by aconitate hydratase: ACO2, ACO1. Alternatively: Citrate <=> Isocitrate (R01324, EC 4.2.1.3). Catalysed by aconitate hydratase: ACO2, ACO1.
(3) Isocitrate => 2-Oxoglutarate. Isocitrate + NADP+ <=> Oxalosuccinate + NADPH + H+ (R01899, EC 1.1.1.42). Catalysed by isocitrate dehydrogenase: IDH2 (125643393), IDH1 (125644800). Then: Oxalosuccinate <=> 2-Oxoglutarate + CO2 (R00268, EC 1.1.1.42). Catalysed by isocitrate dehydrogenase: IDH2, IDH1. Alternatively: Isocitrate + NADP+ <=> 2-Oxoglutarate + CO2 + NADPH + H+ (R00267, EC 1.1.1.42). Catalysed by isocitrate dehydrogenase: IDH2, IDH1. Alternatively: Isocitrate + NAD+ <=> 2-Oxoglutarate + CO2 + NADH + H+ (R00709, EC 1.1.1.41). Catalysed by isocitrate dehydrogenase (NAD+): IDH3G (125628385), IDH3B (125635179), IDH3A (125643595).

## Proline biosynthesis, glutamate => proline (module M00015, complete in this genome)
(1) L-Glutamate => L-Glutamyl 5-phosphate. ATP + L-Glutamate <=> ADP + L-Glutamyl 5-phosphate (R00239, EC 2.7.2.11). Catalysed by delta-1-pyrroline-5-carboxylate synthetase: ALDH18A1 (125640268).
(2) L-Glutamyl 5-phosphate => L-Glutamate 5-semialdehyde. L-Glutamate 5-semialdehyde + Orthophosphate + NADP+ <=> L-Glutamyl 5-phosphate + NADPH + H+ (R03313, EC 1.2.1.41). Catalysed by delta-1-pyrroline-5-carboxylate synthetase: ALDH18A1.
(3) L-Glutamate 5-semialdehyde => (S)-1-Pyrroline-5-carboxylate. L-Glutamate 5-semialdehyde <=> (S)-1-Pyrroline-5-carboxylate + H2O (R03314). Non-enzymatic.
(4) (S)-1-Pyrroline-5-carboxylate => L-Proline. L-Proline + NADP+ <=> (S)-1-Pyrroline-5-carboxylate + NADPH + H+ (R01251, EC 1.5.1.2). Catalysed by pyrroline-5-carboxylate reductase: PYCR1 (125621086), PYCR3 (125632922).

## Cysteine biosynthesis, homocysteine + serine => cysteine (module M00338, complete in this genome)
(1) L-Serine + L-Homocysteine => L-Cystathionine. L-Serine + L-Homocysteine <=> L-Cystathionine + H2O (R01290, EC 4.2.1.22). Catalysed by cystathionine beta-synthase: 125643160, 125643177.
(2) L-Cystathionine => L-Cysteine. L-Cystathionine + H2O <=> L-Cysteine + Ammonia + 2-Oxobutanoate (R01001, EC 4.4.1.1). Catalysed by cystathionine gamma-lyase: CTH (125640829).

## Serine biosynthesis, glycerate-3P => serine (module M00020, partly present)
(1) 3-Phospho-D-glycerate <=> 3-Phosphonooxypyruvate. 3-Phospho-D-glycerate + NAD+ <=> 3-Phosphonooxypyruvate + NADH + H+ (R01513, EC 1.1.1.95). Catalysed by D-3-phosphoglycerate dehydrogenase / 2-oxoglutarate reductase: PHGDH (125641136).
(2) 3-Phosphonooxypyruvate <=> O-Phospho-L-serine. Reaction R04173. No gene is listed for this step.
(3) O-Phospho-L-serine => L-Serine. O-Phospho-L-serine + H2O <=> L-Serine + Orthophosphate (R00582, EC 3.1.3.3). Catalysed by phosphoserine phosphatase: PSPH (125623970).

## Further reactions
3-Methyl-2-oxobutanoic acid <=> L-Valine. L-Valine + 2-Oxoglutarate <=> 3-Methyl-2-oxobutanoic acid + L-Glutamate (R01214, EC 2.6.1.42). Catalysed by branched-chain amino acid aminotransferase: BCAT1 (125625214), BCAT2 (125627891).
(S)-3-Methyl-2-oxopentanoic acid <=> L-Isoleucine. L-Isoleucine + 2-Oxoglutarate <=> (S)-3-Methyl-2-oxopentanoic acid + L-Glutamate (R02199, EC 2.6.1.42). Catalysed by branched-chain amino acid aminotransferase: BCAT1, BCAT2.
L-Homocysteine => L-Methionine. 5-Methyltetrahydrofolate + L-Homocysteine <=> Tetrahydrofolate + L-Methionine (R00946, EC 2.1.1.13). Catalysed by 5-methyltetrahydrofolate--homocysteine methyltransferase: MTR (125633863).
L-Glutamate => N-Acetyl-L-glutamate. Acetyl-CoA + L-Glutamate <=> CoA + N-Acetyl-L-glutamate (R00259, EC 2.3.1.1). Catalysed by N-acetylglutamate synthase: NAGS (125626818).
L-Threonine => 2-Oxobutanoate. L-Threonine <=> 2-Oxobutanoate + Ammonia (R00996, EC 4.3.1.19). Catalysed by threonine dehydratase: 125639659; L-serine/L-threonine ammonia-lyase: 125622762, SDSL (125623043).
L-Methionine => S-Adenosyl-L-methionine. Orthophosphate + Diphosphate + S-Adenosyl-L-methionine <=> ATP + L-Methionine + H2O (R00177, EC 2.5.1.6). Catalysed by S-adenosylmethionine synthetase: MAT2A (125626512), MAT1A (125639844), MAT2B (125641828).
N-Acetylornithine => L-Ornithine. N-Acetylornithine + H2O <=> Acetate + L-Ornithine (R00669, EC 3.5.1.14). Catalysed by aminoacylase: ACY1 (125639885).
D-Fructose 6-phosphate <=> D-Fructose 1,6-bisphosphate. ATP + D-Fructose 6-phosphate <=> ADP + D-Fructose 1,6-bisphosphate (R00756, EC 2.7.1.11). Catalysed by 6-phosphofructokinase 1: PFKM (125629334), PFKP (125631274), PFKL (125642162).
D-Fructose 1,6-bisphosphate <=> D-Glyceraldehyde 3-phosphate. D-Fructose 1,6-bisphosphate <=> Glycerone phosphate + D-Glyceraldehyde 3-phosphate (R01068, EC 4.1.2.13). Catalysed by fructose-bisphosphate aldolase, class I: ALDOC (125623787), ALDOB (125637086), ALDOA (125638645).
Phenylpyruvate => L-Phenylalanine. L-Phenylalanine + 2-Oxoglutarate <=> Phenylpyruvate + L-Glutamate (R00694, EC 2.6.1.1). Catalysed by aspartate aminotransferase, cytoplasmic: GOT1L1 (125626463), GOT1 (125639691); aspartate aminotransferase, mitochondrial: GOT2 (125620927).
3-(4-Hydroxyphenyl)pyruvate => L-Tyrosine. L-Tyrosine + 2-Oxoglutarate <=> 3-(4-Hydroxyphenyl)pyruvate + L-Glutamate (R00734, EC 2.6.1.1). Catalysed by aspartate aminotransferase, cytoplasmic: GOT1L1, GOT1; aspartate aminotransferase, mitochondrial: GOT2.
D-Ribose 5-phosphate => 5-Phospho-alpha-D-ribose 1-diphosphate. ATP + D-Ribose 5-phosphate <=> AMP + 5-Phospho-alpha-D-ribose 1-diphosphate (R01049, EC 2.7.6.1). Catalysed by ribose-phosphate pyrophosphokinase: PRPS2 (125641221), PRPS1 (125642568).
Pyruvate => Oxaloacetate. ATP + Pyruvate + HCO3- <=> ADP + Orthophosphate + Oxaloacetate (R00344, EC 6.4.1.1). Catalysed by pyruvate carboxylase: PC (125640532).
L-Aspartate <=> Oxaloacetate. L-Aspartate + 2-Oxoglutarate <=> Oxaloacetate + L-Glutamate (R00355, EC 2.6.1.1). Catalysed by aspartate aminotransferase, cytoplasmic: GOT1L1, GOT1; aspartate aminotransferase, mitochondrial: GOT2.
L-Aspartate => L-Asparagine. ATP + L-Aspartate + L-Glutamine + H2O <=> AMP + Diphosphate + L-Asparagine + L-Glutamate (R00578, EC 6.3.5.4). Catalysed by asparagine synthase (glutamine-hydrolysing): ASNS (125631463).
L-Glutamate => L-Glutamine. ATP + L-Glutamate + Ammonia <=> ADP + Orthophosphate + L-Glutamine (R00253, EC 6.3.1.2). Catalysed by glutamine synthetase: 125623558, GLUL (125640908).
L-Threonine <=> Glycine. L-Threonine <=> Glycine + Acetaldehyde (R00751, EC 4.1.2.48). Catalysed by threonine aldolase: 125621261.
Glycine <=> L-Serine. 5,10-Methylenetetrahydrofolate + Glycine + H2O <=> Tetrahydrofolate + L-Serine (R00945, EC 2.1.2.1). Catalysed by glycine hydroxymethyltransferase: SHMT2 (125627746), SHMT1 (125644246).
L-Serine => Pyruvate. L-Serine <=> Pyruvate + Ammonia (R00220, EC 4.3.1.17, 4.3.1.19). Catalysed by threonine dehydratase: 125639659; L-serine/L-threonine ammonia-lyase: 125622762, SDSL.
2-Oxoglutarate <=> L-Glutamate. L-Alanine + 2-Oxoglutarate <=> Pyruvate + L-Glutamate (R00258, EC 2.6.1.2). Catalysed by alanine transaminase: GPT (125632932), GPT2 (125645375).
(S)-1-Pyrroline-5-carboxylate => L-Proline. L-Proline + NAD+ <=> (S)-1-Pyrroline-5-carboxylate + NADH + H+ (R01248, EC 1.5.1.2). Catalysed by pyrroline-5-carboxylate reductase: PYCR1, PYCR3.
L-Phenylalanine => L-Tyrosine. Tetrahydrobiopterin + L-Phenylalanine + Oxygen <=> Dihydrobiopterin + L-Tyrosine + H2O (R01795, EC 1.14.16.1). Catalysed by phenylalanine-4-hydroxylase: PAH (125634499).
L-Leucine <=> 4-Methyl-2-oxopentanoate. L-Leucine + 2-Oxoglutarate <=> 4-Methyl-2-oxopentanoate + L-Glutamate (R01090, EC 2.6.1.42). Catalysed by branched-chain amino acid aminotransferase: BCAT1, BCAT2.

## Modules complete in this genome
Urea cycle (M00029)
Cysteine biosynthesis, homocysteine + serine => cysteine (M00338)
Citrate cycle, first carbon oxidation, oxaloacetate => 2-oxoglutarate (M00010)
Glycolysis, core module involving three-carbon compounds (M00002)
PRPP biosynthesis, ribose-5P => PRPP (M00005)
Pentose phosphate pathway, non-oxidative phase, fructose-6P => ribose-5P (M00007)
Proline biosynthesis, glutamate => proline (M00015)
Arginine biosynthesis, ornithine => arginine (M00844)
